Cardiolipin Biosynthesis CL(18:2(9Z,12Z)/20:5(5Z,8Z,11Z,14Z,17Z)/14:0/18:4(6Z,9Z,12Z,15Z)) (SMP0218305)

Organism: Homo sapiens
Category: Metabolite Pathway / Metabolic

Description:
Cardiolipin (CL) is an important component of the inner mitochondrial membrane where it constitutes about 20% of the total lipid composition. It is essential for the optimal function of numerous enzymes that are involved in mitochondrial energy metabolism (Wikipedia). Cardiolipin biosynthesis occurs mainly in the mitochondria, but there also exists an alternative synthesis route for CDP-diacylglycerol that takes place in the endoplasmic reticulum. This second route may supplement this pathway. All membrane-localized enzymes are coloured dark green in the image. First, dihydroxyacetone phosphate (or glycerone phosphate) from glycolysis is used by the cytosolic enzyme glycerol-3-phosphate dehydrogenase [NAD(+)] to synthesize sn-glycerol 3-phosphate. Second, the mitochondrial outer membrane enzyme glycerol-3-phosphate acyltransferase esterifies an acyl-group to the sn-1 position of sn-glycerol 3-phosphate to form 1-acyl-sn-glycerol 3-phosphate (lysophosphatidic acid or LPA). Third, the enzyme 1-acyl-sn-glycerol-3-phosphate acyltransferase converts LPA into phosphatidic acid (PA or 1,2-diacyl-sn-glycerol 3-phosphate) by esterifying an acyl-group to the sn-2 position of the glycerol backbone. PA is then transferred to the inner mitochondrial membrane to continue cardiolipin synthesis. Fourth, magnesium-dependent phosphatidate cytidylyltransferase catalyzes the conversion of PA into CDP-diacylglycerol. Fifth, CDP-diacylglycerol--glycerol-3-phosphate 3-phosphatidyltransferase synthesizes phosphatidylglycerophosphate (PGP). Sixth, phosphatidylglycerophosphatase and protein-tyrosine phosphatase dephosphorylates PGP to form phosphatidylglycerol (PG). Last, cardiolipin synthase catalyzes the synthesis of cardiolipin by transferring a phosphatidyl group from a second CDP-diacylglycerol to PG. It requires a divalent metal cation cofactor.

References:
PMID 16678169, PMID 21173190, PMID 22409430, PMID 16460752, PMID 24549054, PMID 7772607, PMID 14702039, PMID 17974005